Prevotella_copri (ChildrenGutMicrobialGEMs): Alanine, aspartate and glutamate metabolism
Organism: an organism that the file does not name
11 reactions.

1. L-Aspartic acid:oxygen oxidoreductase (deaminating), EC 1.4.3.16
   H2O + L-Aspartate + O2 → Oxaloacetate + NH3 + H2O2  (cyrosol)

2. L-Aspartate:2-oxoglutarate aminotransferase, EC 2.6.1.1
   L-Aspartate + 2-Oxoglutarate ⇌ Oxaloacetate + L-Glutamate  (cyrosol)

3. L-Glutamate:ammonia ligase (ADP-forming), EC 6.3.1.2
   ATP + L-Glutamate + NH3 → H+ + ADP + Phosphate + L-Glutamine  (cyrosol)

4. L-Glutamine:D-fructose-6-phosphate aminotransferase (hexose, EC 2.6.1.16
   D-fructose-6-phosphate + L-Glutamine ⇌ L-Glutamate + D-Glucosamine phosphate  (cyrosol)

5. L-Glutamate:NADP+ oxidoreductase (transaminating), EC 1.4.1.13
   NADP + 2 L-Glutamate ⇌ H+ + NADPH + L-Glutamine + 2-Oxoglutarate  (cyrosol)

6. L-Glutamate:NADP+ oxidoreductase (deaminating), EC 1.4.1.3
   H2O + NADP + L-Glutamate ⇌ H+ + NADPH + NH3 + 2-Oxoglutarate  (cyrosol)

7. L-aspartate:L-glutamine amido-ligase (AMP-forming), EC 6.3.5.4
   ATP + H2O + L-Aspartate + L-Glutamine → PPi + L-Glutamate + AMP + L-Asparagine  (cyrosol)

8. L-Citrulline:L-aspartate ligase (AMP-forming), EC 6.3.4.5
   ATP + L-Aspartate + Citrulline ⇌ PPi + L-Argininosuccinate + AMP  (cyrosol)

9. N-(L-Argininosuccinate) arginie-lyase, EC 4.3.2.1
   L-Argininosuccinate ⇌ Fumarate + L-Arginine  (cyrosol)

10. L-Aspartate:ammonia ligase (AMP-forming), EC 6.3.1.1
   ATP + L-Aspartate + NH3 → PPi + AMP + L-Asparagine  (cyrosol)

11. L-Alanine:NAD+ oxidoreductase (deaminating), EC 1.4.1.1
   H2O + L-Alanine + NAD ⇌ H+ + NADH + Pyruvate + NH3  (cyrosol)